Pseudomonas_putida_KT2440_SEED_model (auz107/DS_Lab): Exchange and demand reactions
Organism: Pseudomonas putida KT2440
93 reactions.

Boundary reactions, extracellular space, both ways: Choline; BET; L-Asparagine; L-Cysteine; L-Leucine; L-Isoleucine; Cytosine; Sulfate; L-Malate; Succinate; Fe2+; L-Glutamine; L-Aspartate; L-Glutamate; Na+; Ornithine; L-Arginine; L-Histidine; L-Lysine; GLCN; L-Threonine; L-Alanine; L-Valine; L-Lactate; L-Methionine; Nitrite; Putrescine; Spermidine; L-Proline; Phosphate; D-Fructose; H2S2O3; Taurine; D-Ribose; D-Glucose; Gluconolactone; H2O; 2-Dehydro-D-gluconate; Nitrate; beta-Alanine; GABA; Acetylated Alginate; Cd2+; Mg; Citrate; Co2+; Carnitine; fe3; gamma-butyrobetaine; Glutarate; Mn2+; Ni2+; Phosphonate; Stachydrine; Zn2+; D-Malate; Molybdate; Peptide; Thiamin; Biomass; D-Glutamate; Allantoin; D-Glucarate; Uracil; XAN; Acetate; Pyruvate; O2; CO2; NH3; L-Phenylalanine; D-Alanine; Glycine; D-Galactonate; Glycerol; 2-Oxoglutarate; L-Serine; L-Tryptophan; K+; L-Tyrosine; Benzoate; 4-Hydroxybenzoate; 5'-Deoxyadenosine; Myristic acid; N2; Glycolaldehyde; BDOH; Ethanol; Urea; Fumarate; D-Galacturonate; Phenethylamine.

Boundary reactions, cytosol_0, both ways: Biomass.